One subsystem of 2015_02_16_model (marichards/methanococcus), a genome-scale metabolic model of an organism or community that the file does not name: 10 reactions and 12 genes.
The model file names no subsystems; reactions are grouped by the subsystem or pathway that their identifiers have in BiGG, VMH, KEGG or MetaCyc, so a group may be only a fragment of its pathway.

reaction | equation | compartment | EC | gene rule | PMID
5-Amino-2-oxopentanoate:2-oxoglutarate aminotransferase | 2-Oxoglutarate + L-histidinol-phosphate <=> L-Glutamate + imidazole_acetol-phosphate | cytosol | 2.6.1.9 | mmp1216 and mmp1527 | -
1-(5-Phospho-D-ribosyl)-ATP:pyrophosphate phosphoribosyl-transferase | ATP + PRPP => PPi + Phosphoribosyl-ATP | cytosol | 2.4.2.17 | mmp0947 | -
Phosphoribosyl-ATP pyrophosphohydrolase | H2O + Phosphoribosyl-ATP => PPi + Phosphoribosyl-AMP | cytosol | 3.6.1.31 | mmp0280 and mmp0051 | -
1-(5-phospho-D-ribosyl)-AMP 1,6-hydrolase | H2O + Phosphoribosyl-AMP <=> phosphoribosylformiminoaicar-phosphate | cytosol | 3.5.4.19 | mmp0280 and mmp0051 | -
N-(5'-Phospho-D-ribosylformimino)-5-amino-1- | phosphoribosylformiminoaicar-phosphate <=> phosphoribulosylformimino-AICAR-phosphate | cytosol | 5.3.1.16 | mmp0417 | -
Imidazole-glycerol-3-phosphate synthase | L-Glutamine + phosphoribulosylformimino-AICAR-phosphate => H + L-Glutamate + AICAR + D-erythro-imidazol-glycerol-phosphate | cytosol | 2.4.2.-, 4.1.3.-, 4.3.2.10 | (mmp0256 or mmp1082) and (mmp1722 or mmp1083) | -
D-erythro-1-(Imidazol-4-yl)glycerol 3-phosphate hydro-lyase | D-erythro-imidazol-glycerol-phosphate => H2O + imidazole_acetol-phosphate | cytosol | 4.2.1.19 | mmp0548 | -
L-Histidinol-phosphate phosphohydrolase | H2O + L-histidinol-phosphate => H + Phosphate + L-Histidinol | cytosol | 3.1.3.15 | mmp0548 | -
L-Histidinol:NAD+ oxidoreductase | NAD + L-Histidinol <=> H + NADH + L-Histidinal | cytosol | 1.1.1.23 | mmp0968 | -
L-Histidinal:NAD+ oxidoreductase | H2O + NAD + L-Histidinal => 2 H + NADH + L-Histidine | cytosol | 1.1.1.23 | mmp0968 | -

Subsystem: Histidine metabolism